Glycine, serine, alanine, and threonine metabolism in Escherichia coli str K 12 substr MG1655
Subsystem of AGORA2 Escherichia coli str K 12 substr MG1655, a genome-scale metabolic model of Escherichia coli str K 12 substr MG1655, version 2.01. It holds 23 reactions and 25 genes.

1. aspartate kinase, irreversible
   L-aspartate + ATP -> 4-Phospho-L-aspartate + ADP  (cytosol)
   Genes: 511145.12.1.peg or 511145.12.4060.peg or 511145.12.4137.peg

2. aspartate-semialdehyde dehydrogenase, EC 1.2.1.11
   L-Aspartate 4-semialdehyde + NADP+ + phosphate <-> 4-Phospho-L-aspartate + H+ + NADPH  (cytosol)
   Genes: 511145.12.3530_2.peg

3. Choline sulfate sulfohydrolase, EC 3.1.6.6
   Choline sulfate + H2O -> Choline + H+ + sulfate  (cytosol)
   Genes: 511145.12.peg.3799

4. choline dehydrogenase, EC 1.1.1.-, 1.1.1.1
   Choline + NAD+ -> betaine aldehyde + H+ + NADH  (cytosol)
   Genes: 511145.12.peg.318

5. betaine-aldehyde dehydrogenase, EC 1.2.1.8
   betaine aldehyde + H2O + NAD+ -> glycine betaine + 2 H+ + NADH  (cytosol)
   Genes: 511145.12.peg.319

6. betaine-aldehyde dehydrogenase, EC 1.2.1.8
   betaine aldehyde + H2O + NADP+ -> glycine betaine + 2 H+ + NADPH  (cytosol)
   Genes: 511145.12.peg.319

7. homoserine dehydrogenase (NADH), EC 1.1.1.3
   L-homoserine + NAD+ <-> L-Aspartate 4-semialdehyde + H+ + NADH  (cytosol)
   Genes: 511145.12.1_1.peg or 511145.12.4060_1.peg

8. homoserine dehydrogenase (NADPH), EC 1.1.1.3
   L-homoserine + NADP+ <-> L-Aspartate 4-semialdehyde + H+ + NADPH  (cytosol)
   Genes: 511145.12.1.peg or 511145.12.4060.peg

9. homoserine kinase, EC 2.7.1.39
   ATP + L-homoserine -> ADP + H+ + O-phosphonato-L-homoserine(2-)  (cytosol)
   Genes: 511145.12.2_6.peg

10. Threonine Synthase, EC 4.2.3.1
   H2O + O-phosphonato-L-homoserine(2-) -> phosphate + L-threonine  (cytosol)
   Genes: 511145.12.3.peg

11. Threonine aldolase
   L-threonine -> Acetaldehyde + Glycine  (cytosol)
   Genes: 511145.12.899.peg

12. glycine-cleavage complex, EC 1.4.4.2
   Glycine + H+ + Lipoylprotein -> S-Aminomethyldihydrolipoylprotein + CO2  (cytosol)
   Genes: 511145.12.peg.2998

13. glycine cleavage complex, EC 2.1.2.10
   S-Aminomethyldihydrolipoylprotein + 5,6,7,8-Tetrahydrofolate -> Dihydrolipolprotein + 5,10-Methylenetetrahydrofolate + Ammonium  (cytosol)
   Genes: 511145.12.peg.2999 and 511145.12.peg.3000

14. glycine-cleavage complex, EC 1.8.1.4
   Dihydrolipolprotein + NAD+ -> H+ + Lipoylprotein + NADH  (cytosol)
   Genes: 511145.12.peg.118 or (511145.12.peg.2998 and 511145.12.peg.2999)

15. Glycine Hydroxymethyltransferase, Reversible, EC 2.1.2.1
   L-serine + 5,6,7,8-Tetrahydrofolate <-> Glycine + H2O + 5,10-Methylenetetrahydrofolate  (cytosol)
   Genes: 511145.12.2653.peg

16. glycine C-acetyltransferase, EC 2.3.1.29
   Acetyl-CoA + Glycine <-> L-2-amino-3-oxobutanoic acid + CoA  (cytosol)
   Genes: 511145.12.3737_4.peg

17. L-2-amino-3-oxobutanoate decarboxylation (spontaneous), EC 1.1.1.381
   L-2-amino-3-oxobutanoic acid + H+ -> ammonioacetone + CO2  (cytosol)

18. Aminoacetone:Oxygen Oxidoreductase (Deaminating) (Flavin-Containing), EC 1.4.3.21, 1.4.3.4, 1.4.3.6
   ammonioacetone + H2O + O2 -> Hydrogen peroxide + methylglyoxal + Ammonium  (cytosol)
   Genes: 511145.12.peg.1449

19. L-threonine dehydrogenase, EC 1.1.1.103
   NAD+ + L-threonine -> L-2-amino-3-oxobutanoic acid + H+ + NADH  (cytosol)
   Genes: 511145.12.3736.peg

20. L-Threonine Deaminase, EC 4.3.1.19
   L-threonine -> 2-Oxobutanoate + Ammonium  (cytosol)
   Genes: 511145.12.3211_2.peg or 511145.12.3889_3.peg

21. Phosphoserine Transaminase, EC 2.6.1.52
   3-phosphonatooxypyruvate(3-) + L-glutamate -> 2-Oxoglutarate + O-Phospho-L-serine  (cytosol)
   Genes: 511145.12.938_2.peg

22. Phosphoserine Phosphatase (L-Serine), EC 3.1.3.3
   H2O + O-Phospho-L-serine -> phosphate + L-serine  (cytosol)
   Genes: 511145.12.4536_4.peg

23. d_Serine deaminase, EC 4.3.1.18
   D-serine -> Ammonium + Pyruvate  (cytosol)
   Genes: 511145.12.peg.2464

Genes: 511145.12.peg.1449, 511145.12.3530_2.peg, 511145.12.1.peg, 511145.12.4060.peg, 511145.12.4137.peg, 511145.12.peg.319, 511145.12.peg.318, 511145.12.peg.3799, 511145.12.peg.2998, 511145.12.peg.2999, 511145.12.peg.3000, 511145.12.peg.118, 511145.12.2653.peg, 511145.12.3737_4.peg, 511145.12.1_1.peg, 511145.12.4060_1.peg, 511145.12.2_6.peg, 511145.12.938_2.peg, 511145.12.4536_4.peg, 511145.12.peg.2464, 511145.12.899.peg, 511145.12.3736.peg, 511145.12.3211_2.peg, 511145.12.3889_3.peg, 511145.12.3.peg